Glycine, serine and threonine metabolism - Lactobacillus delbrueckii subsp. bulgaricus ATCC BAA-365
KEGG pathway lbu00260
Organism: Lactobacillus delbrueckii subsp. bulgaricus ATCC BAA-365 (Prokaryotes > Bacteria > Bacilli > Lactobacillus)
Projected from a reference pathway through KEGG orthologs, so not all of it need apply to this organism.
Class: Metabolism > Amino acid metabolism

[Threonine biosynthesis, aspartate => homoserine => threonine (module M00018, complete in this genome)]
Step 1: L-Aspartate => 4-Phospho-L-aspartate. ATP + L-Aspartate <=> ADP + 4-Phospho-L-aspartate (R00480, EC 2.7.2.4). Catalysed by aspartate kinase: LBUL_1258.
Step 2: 4-Phospho-L-aspartate => L-Aspartate 4-semialdehyde. L-Aspartate 4-semialdehyde + Orthophosphate + NADP+ <=> 4-Phospho-L-aspartate + NADPH + H+ (R02291, EC 1.2.1.11). Catalysed by aspartate-semialdehyde dehydrogenase: LBUL_1257.
Step 3: L-Aspartate 4-semialdehyde <=> L-Homoserine. L-Homoserine + NAD+ <=> L-Aspartate 4-semialdehyde + NADH + H+ (R01773, EC 1.1.1.3). Catalysed by homoserine dehydrogenase: LBUL_1259. Alternatively: L-Homoserine + NADP+ <=> L-Aspartate 4-semialdehyde + NADPH + H+ (R01775, EC 1.1.1.3). Catalysed by homoserine dehydrogenase: LBUL_1259.
Step 4: L-Homoserine => O-Phospho-L-homoserine. ATP + L-Homoserine <=> ADP + O-Phospho-L-homoserine (R01771, EC 2.7.1.39). Catalysed by homoserine kinase: LBUL_1630.
Step 5: O-Phospho-L-homoserine => L-Threonine. O-Phospho-L-homoserine + H2O <=> L-Threonine + Orthophosphate (R01466, EC 4.2.3.1). Catalysed by threonine synthase: LBUL_1631.

[Further reactions]
- D-Glycerate => 2-Phospho-D-glycerate. D-Glycerate + ATP <=> 2-Phospho-D-glycerate + ADP (R08572, EC 2.7.1.165). Catalysed by glycerate 2-kinase: LBUL_0949.
- 2-Phospho-D-glycerate <=> 3-Phospho-D-glycerate (R01518, EC 5.4.2.11). Catalysed by 2,3-bisphosphoglycerate-dependent phosphoglycerate mutase: LBUL_0203, LBUL_1608.

[Modules complete in this genome]
- Threonine biosynthesis, aspartate => homoserine => threonine (M00018)
